One subsystem of 2702.152 (emmamglass/bacterialvaginosis_interactions), a genome-scale metabolic model of Gardnerella vaginalis: 5 reactions and 5 genes.
The model file names no subsystems; reactions are grouped by the subsystem or pathway that their identifiers have in BiGG, VMH, KEGG or MetaCyc, so a group may be only a fragment of its pathway.
Gene identifiers with a prefix, such as gvg:HMPREF0421_20841, appear to be sequence matches in KEGG and can belong to other species.

1. 3,4-Dihydroxyphenylglycolaldehyde Reductase, EC 1.1.1.1
   3,4-Dihydroxymandelaldehyde + NADH + H+ <-> 3,4-Dihydroxyphenylethyleneglycol + NAD  (cytosol)
   Genes: gvg:HMPREF0421_20841 or gvg:HMPREF0421_21285

2. 3-(4-Hydroxyphenyl)pyruvate keto-enol-isomerase, EC 5.3.2.1
   p-hydroxyphenylpyruvate -> 4-Hydroxy-enol-phenylpyruvate  (cytosol)
   Genes: nop:Nos7524_1812

3. 3,4-Dihydroxy-L-Phenylalanine:Oxygen 4,5-Oxidoreductase (Recyclizing), EC 1.13.11.-, 1.13.11.29
   O2 + L-Dopa -> 4-(L-Alanin-3-yl)-2-hydroxy-cis,cis-muconate 6-semialdehyde + H+  (cytosol)
   Genes: mtv:RVBD_0781

4. 5-Oxopent-3-ene-1,2,5-tricarboxylate carboxy-lyase, EC 4.1.1.68
   5-Carboxy-2-oxohept-3-enedioate + H+ -> 2-Hydroxyhepta-2,4-dienedioate + CO2  (cytosol)
   Genes: aad:TC41_0457

5. rxn02885, EC 5.3.2.M1, 5.3.3.-
   2-Oxohept-3-enedioate <-> 2-Hydroxyhepta-2,4-dienedioate  (cytosol)
   Genes: aad:TC41_0457

Subsystem: Tyrosine metabolism